One subsystem of C_beijerinckii_13821 (DriesClose/Validation-PaRMMoSaHN), a genome-scale metabolic model of an organism or community that the file does not name: 34 reactions and 7 genes.

reaction | equation | compartment | EC | gene rule | PMID
pyruvate:thiamin diphosphate acetaldehydetransferase (decarboxylating) | H+ + Pyruvate + TPP → CO2 + 2-Hydroxyethyl-ThPP | cytosol | 2.2.1.6, 4.1.3.18 | (EGBHEG_04425 or EGBHEG_04925 or EGBHEG_05630 or EGBHEG_09930 or EGBHEG_23935) and EGBHEG_23960 | -
Butanoate:CoA ligase (AMP-forming) | ATP + CoA + Butyrate → PPi + H+ + AMP + Butyryl-CoA | cytosol | 6.2.1.3 | EGBHEG_01720 | -
Palmitate:CoA ligase (AMP-forming) | ATP + CoA + Palmitate → PPi + H+ + AMP + Palmitoyl-CoA | cytosol | 6.2.1.3 | EGBHEG_01720 | -
FACOAL140(ISO) | ATP + CoA + fa1 → PPi + AMP + fa1coa | cytosol | 6.2.1.3 | EGBHEG_01720 | -
FACOAL150(anteiso) | ATP + CoA + fa4 → PPi + AMP + fa4coa | cytosol | 6.2.1.3 | EGBHEG_01720 | -
FACOAL150(ISO) | ATP + CoA + fa3 → PPi + AMP + fa3coa | cytosol | 6.2.1.3 | EGBHEG_01720 | -
FACOAL160(ISO) | ATP + CoA + fa6 → PPi + AMP + fa6coa | cytosol | 6.2.1.3 | EGBHEG_01720 | -
FACOAL170(anteiso) | ATP + CoA + fa12 → PPi + AMP + fa12coa | cytosol | 6.2.1.3 | EGBHEG_01720 | -
FACOAL170(ISO) | ATP + CoA + fa11 → PPi + AMP + fa11coa | cytosol | 6.2.1.3 | EGBHEG_01720 | -
acyl-coenzyme A ligase | ATP + CoA + Myristic acid → PPi + H+ + AMP + Myristoyl-CoA | cytosol | 6.2.1.3 | EGBHEG_01720 | -
fatty-acid-CoA ligase (decanoate transport via vectoral Co-A coupling) | ATP [cytosol] + CoA [cytosol] + H+ [extracellular space] + Decanoate [extracellular space] → PPi [cytosol] + 2 H+ [cytosol] + AMP [cytosol] + Decanoyl-CoA [cytosol] | several | 6.2.1.3 | EGBHEG_01720 | -
fatty-acid-CoA ligase (dodecanoate transport via vectoral Co-A coupling) | ATP [cytosol] + CoA [cytosol] + H+ [extracellular space] + ddca [extracellular space] → PPi [cytosol] + 2 H+ [cytosol] + AMP [cytosol] + Lauroyl-CoA [cytosol] | several | 6.2.1.3 | EGBHEG_01720 | -
fatty-acid-CoA ligase (tetradecanoate transport via vectoral Co-A coupling) | ATP [cytosol] + CoA [cytosol] + H+ [extracellular space] + Myristic acid [extracellular space] → PPi [cytosol] + 2 H+ [cytosol] + AMP [cytosol] + Myristoyl-CoA [cytosol] | several | 6.2.1.3 | EGBHEG_01720 | -
fatty-acid-CoA ligase (tetradecenoate transport via vectoral Co-A coupling) | ATP [cytosol] + CoA [cytosol] + H+ [extracellular space] + tetradecenoate [extracellular space] → PPi [cytosol] + H+ [cytosol] + AMP [cytosol] + Tetradecenoyl-CoA [cytosol] | several | 6.2.1.3 | EGBHEG_01720 | -
fatty-acid-CoA ligase (hexadecanoate transport via vectoral Co-A coupling) | ATP [cytosol] + CoA [cytosol] + H+ [extracellular space] + Palmitate [extracellular space] → PPi [cytosol] + 2 H+ [cytosol] + AMP [cytosol] + Palmitoyl-CoA [cytosol] | several | 6.2.1.3 | EGBHEG_01720 | -
fatty-acid-CoA ligase (hexadecenoate transport via vectoral Co-A coupling) | ATP [cytosol] + CoA [cytosol] + H+ [extracellular space] + hexadecenoate [extracellular space] → PPi [cytosol] + H+ [cytosol] + AMP [cytosol] + Hexadecenoyl-CoA [cytosol] | several | 6.2.1.3 | EGBHEG_01720 | -
fatty-acid-CoA ligase (octadecanoate transport via vectoral Co-A coupling) | ATP [cytosol] + CoA [cytosol] + H+ [extracellular space] + ocdca [extracellular space] → PPi [cytosol] + 2 H+ [cytosol] + AMP [cytosol] + strcoa [cytosol] | several | 6.2.1.3 | EGBHEG_01720 | -
fatty-acid-CoA ligase (octadecenoate transport via vectoral Co-A coupling) | ATP [cytosol] + CoA [cytosol] + H+ [extracellular space] + octadecenoate [extracellular space] → PPi [cytosol] + H+ [cytosol] + AMP [cytosol] + Octadecenoyl-CoA [cytosol] | several | 6.2.1.3 | EGBHEG_01720 | -
fatty-acid-CoA ligase (hexanoate transport via vectoral Co-A coupling) | ATP [cytosol] + CoA [cytosol] + H+ [extracellular space] + Hexanoate [extracellular space] → PPi [cytosol] + 2 H+ [cytosol] + AMP [cytosol] + Hexanoyl-CoA [cytosol] | several | 6.2.1.3 | EGBHEG_01720 | -
fatty-acid-CoA ligase (octanoate transport via vectoral Co-A coupling) | ATP [cytosol] + CoA [cytosol] + H+ [extracellular space] + octanoate [extracellular space] → PPi [cytosol] + 2 H+ [cytosol] + AMP [cytosol] + Octanoyl-CoA [cytosol] | several | 6.2.1.3 | EGBHEG_01720 | -
octanoyl-CoA ligase | ATP + CoA + octanoate → PPi + H+ + AMP + Octanoyl-CoA | cytosol | 6.2.1.3 | EGBHEG_01720 | -
fatty-acid--CoA ligase (octadecynoate) | ATP + CoA + octadecynoate → PPi + AMP + Octadecynoyl-CoA | cytosol | 6.2.1.3 | EGBHEG_01720 | -
acyl-coenzyme A ligase | ATP + CoA + ocdca → PPi + H+ + AMP + strcoa | cytosol | 6.2.1.3 | EGBHEG_01720 | -
acyl-coenzyme A ligase | ATP + CoA + ddca → PPi + H+ + AMP + Lauroyl-CoA | cytosol | 6.2.1.3 | EGBHEG_01720 | -
fatty-acid--CoA ligase (decanoate), peroxisomal | ATP + CoA + Decanoate → PPi + H+ + AMP + Decanoyl-CoA | cytosol | 6.2.1.3 | EGBHEG_01720 | -
fatty-acid--CoA ligase (Iso-C16:1) | ATP + CoA + Fatty acid (Iso-C16:1) ⇌ PPi + H+ + AMP + Iso-C16:1 CoA | cytosol | 6.2.1.3 | EGBHEG_01720 | -
fatty-acid--CoA ligase (anteiso-C17:1) | ATP + CoA + Fatty acid (Anteiso-C17:1) ⇌ PPi + H+ + AMP + Anteiso-C17:1 CoA | cytosol | 6.2.1.3 | EGBHEG_01720 | -
fatty-acid--CoA ligase (Iso-C17:1) | ATP + CoA + Fatty acid (Iso-C17:1) ⇌ PPi + H+ + AMP + Iso-C17:1 CoA | cytosol | 6.2.1.3 | EGBHEG_01720 | -
fatty-acid--CoA ligase (Iso-C14:0) | ATP + CoA + fa1 → PPi + AMP + Iso-C14:0 CoA | cytosol | 6.2.1.3 | EGBHEG_01720 | -
fatty-acid--CoA ligase (anteiso-C15:0) | ATP + CoA + fa4 → PPi + AMP + Anteiso-C15:0 CoA | cytosol | 6.2.1.3 | EGBHEG_01720 | -
fatty-acid--CoA ligase (Iso-C15:0) | ATP + CoA + fa3 → PPi + AMP + Iso-C15:0 CoA | cytosol | 6.2.1.3 | EGBHEG_01720 | -
fatty-acid--CoA ligase (Iso-C16:0) | ATP + CoA + fa6 → PPi + AMP + Iso-C16:0 CoA | cytosol | 6.2.1.3 | EGBHEG_01720 | -
fatty-acid--CoA ligase (Iso-C17:0) | ATP + CoA + fa11 → PPi + AMP + Iso-C17:0 CoA | cytosol | 6.2.1.3 | EGBHEG_01720 | -
acyl coa transferase (c18:1(c9)) | ATP + CoA + Oleate → PPi + H+ + AMP + cis-octadec-9-enoyl-coa | cytosol | 6.2.1.3 | EGBHEG_01720 | -

Subsystem: long chain fatty acid ester synthesis (engineered)